One subsystem of EL (cumbof/muODE), a genome-scale metabolic model of an organism or community that the file does not name: 4 reactions and 2 genes.

1. ATP:L-methionine S-adenosyltransferase, EC 2.5.1.6
   H2O + ATP + L-Methionine -> H+ + Phosphate + PPi + S-Adenosyl-L-methionine  (cytosol)
   Genes: CP001726_1_1304

2. S-Adenosyl-L-homocysteine hydrolase, EC 3.13.2.1
   H2O + S-Adenosyl-homocysteine <-> Homocysteine + Adenosine  (cytosol)
   Genes: CP001726_1_1207

3. Se-Adenosylselenohomocysteine hydrolase, EC 3.13.2.1
   H2O + Se-Adenosylselenohomocysteine <-> Adenosine + Selenohomocysteine  (cytosol)
   Genes: CP001726_1_1207

4. ATP:L-selenomethione S-adenosyltransferase, EC 2.5.1.6
   H2O + ATP + Selenomethionine -> H+ + Phosphate + PPi + Se-Adenosylselenomethionine  (cytosol)
   Genes: CP001726_1_1304

Subsystem: L-methionine degradation I (to L-homocysteine)